One subsystem of Path2Models BMID000000140223, a genome-scale metabolic model of Haemophilus somnus (strain 129Pt): 1 reaction and 1 gene.
The model assigns no subsystems; reactions are grouped by the KEGG pathway of their KEGG reaction, so a group may be only a fragment of its pathway. Arrows are two-way because the pipeline did not curate directions.

1. epsilon-Caprolactone lactonohydrolase, EC 3.1.1.-, 3.1.1.17
   H2O + hexano-6-lactone <-> H(+) + 6-hydroxyhexanoate  (intracellular)
   Genes: HS_0766

Subsystem: Caprolactam degradation